Selenoamino acid metabolism in an organism or community that the file does not name
Subsystem of SRR9222173.asm1 (Gibbons-Lab/2021_microbiome_course_data), a genome-scale metabolic model of an organism or community that the file does not name. It holds 6 reactions and 6 genes.
The model file names no subsystems; reactions are grouped by the subsystem or pathway that their identifiers have in BiGG, VMH, KEGG or MetaCyc, so a group may be only a fragment of its pathway.

reaction | equation | compartment | EC | gene rule | PMID
Se-Adenosylselenohomocysteine hydrolase | H2O + Se-Adenosylselenohomocysteine → Adenosine + Selenohomocysteine | cytosol | 3.3.1.1 | k141_45_90 | -
Se-Adenosylselenohomocysteine hydrolase | H2O + Se-Adenosylselenohomocysteine ⇌ Adenosine + Selenohomocysteine | cytosol | 3.3.1.1 | k141_45_90 | -
Selenate adenylyltransferase | ATP + H+ + Selenate → Adenylylselenate + Diphosphate | cytosol | 2.7.7.4 | k141_82_108 or (k141_82_109 and k141_82_110) | -
Adenylyl-selenate kinase | Adenylylselenate + ATP → 3'-Phosphoadenylylselenate + ADP + H+ | cytosol | 2.7.1.25 | k141_82_108 or (k141_82_109 and k141_82_110) | -
O3-Acetyl-L-serine acetate-lyase (adding hydrogen sulfide), cytosol | O-Acetyl-L-serine + Selenide → Acetate + Selenocysteine | cytosol | 2.5.1.47 | k141_82_220 | -
Selenocysteine lyase (nadph) | Nicotinamide adenine dinucleotide phosphate - reduced + Selenocysteine → L-Alanine + Nicotinamide adenine dinucleotide phosphate + Selenide | cytosol | - | k141_48_332 | -